One subsystem of YT_bin_39_pep (JianfengLiu1/Biohydrogen_GEMs_iMeta), a genome-scale metabolic model of an organism or community that the file does not name: 71 reactions and 30 genes.
The model file names no subsystems; reactions are grouped by the subsystem or pathway that their identifiers have in BiGG, VMH, KEGG or MetaCyc, so a group may be only a fragment of its pathway.

1. N-Acetyl-D-glucosamine transport via PEP:Pyr PTS
   N-Acetyl-D-glucosamine [extracellular space] + Phosphoenolpyruvate [cytosol] => N-Acetyl-D-glucosamine 6-phosphate [cytosol] + Pyruvate [cytosol]
   Genes: YT_bin_39_GM001940

2. L-alanine transport via ABC system
   L-Alanine [extracellular space] + ATP [cytosol] + H2O [cytosol] => ADP [cytosol] + L-Alanine [cytosol] + H+ [cytosol] + Phosphate [cytosol]
   Genes: YT_bin_39_GM000160

3. Arbutin transport via PEPPyr PTS
   Arbutin [extracellular space] + Phosphoenolpyruvate [cytosol] => Arbutin 6-phosphate [cytosol] + Pyruvate [cytosol]
   Genes: YT_bin_39_GM001940

4. L-aspartate transport via ABC system, EC 3.6.3.21
   L-Aspartate [extracellular space] + ATP [cytosol] + H2O [cytosol] => ADP [cytosol] + L-Aspartate [cytosol] + H+ [cytosol] + Phosphate [cytosol]
   Genes: YT_bin_39_GM000160

5. Calcium efflux  via ABC system, EC 3.6.3.8
   ATP [cytosol] + Calcium [cytosol] + H2O [cytosol] => ADP [cytosol] + Calcium [extracellular space] + H+ [cytosol] + Phosphate [cytosol]
   Genes: YT_bin_39_GM000214

6. Cadmium transport out via ABC system, EC 3.6.3.3, 3.6.3.46
   ATP [cytosol] + Cadmium [cytosol] + H2O [cytosol] => ADP [cytosol] + Cadmium [extracellular space] + H+ [cytosol] + Phosphate [cytosol]
   Genes: YT_bin_39_GM001416

7. Cobalt (Co+2) transport via diffusion (extracellular to cytoplasm)
   Co2+ [cytosol] <=> Co2+ [extracellular space]
   Genes: YT_bin_39_GM001774

8. L-cysteine transport via ABC system, EC 3.6.3.21
   ATP [cytosol] + L-Cysteine [extracellular space] + H2O [cytosol] => ADP [cytosol] + L-Cysteine [cytosol] + H+ [cytosol] + Phosphate [cytosol]
   Genes: YT_bin_39_GM000160 or YT_bin_39_GM001552

9. Major Facilitator(MFS) TCDB:2.A.1.14.6
   Chloride [extracellular space] <=> Chloride [cytosol]
   Genes: YT_bin_39_GM001871 or YT_bin_39_GM001872

10. Dodecanoate transport via proton symport
   Dodecanoate (n-C12:0) [periplasm] + H+ [periplasm] => Dodecanoate (n-C12:0) [cytosol] + H+ [cytosol]

11. Dipeptide transport via ABC system  ala asp
   Ala L asp L [extracellular space] + ATP [cytosol] + H2O [cytosol] => ADP [cytosol] + Ala L asp L [cytosol] + H+ [cytosol] + Phosphate [cytosol]
   Genes: YT_bin_39_GM000933 and YT_bin_39_GM000934

12. Dipeptide transport via ABC system  gly glu
   ATP [cytosol] + Gly glu L [extracellular space] + H2O [cytosol] => ADP [cytosol] + Gly glu L [cytosol] + H+ [cytosol] + Phosphate [cytosol]
   Genes: YT_bin_39_GM000933 and YT_bin_39_GM000934

13. Dipeptide transport via ABC system  met ala
   ATP [cytosol] + H2O [cytosol] + Met L ala L C8H16N2O3S [extracellular space] => ADP [cytosol] + H+ [cytosol] + Met L ala L C8H16N2O3S [cytosol] + Phosphate [cytosol]
   Genes: YT_bin_39_GM000933 and YT_bin_39_GM000934

14. Dipeptide transport via ABC system  gly asp
   ATP [cytosol] + Gly asp L [extracellular space] + H2O [cytosol] => ADP [cytosol] + Gly asp L [cytosol] + H+ [cytosol] + Phosphate [cytosol]
   Genes: YT_bin_39_GM000933 and YT_bin_39_GM000934

15. Dipeptide transport via ABC system  gly pro L
   ATP [cytosol] + Gly pro L C7H12N2O3 [extracellular space] + H2O [cytosol] => ADP [cytosol] + Gly pro L C7H12N2O3 [cytosol] + H+ [cytosol] + Phosphate [cytosol]
   Genes: YT_bin_39_GM000933 and YT_bin_39_GM000934

16. Dipeptide transport via ABC system  cgly
   ATP [cytosol] + Cys Gly [extracellular space] + H2O [cytosol] => ADP [cytosol] + Cys Gly [cytosol] + H+ [cytosol] + Phosphate [cytosol]
   Genes: YT_bin_39_GM000933 and YT_bin_39_GM000934

17. Dipeptide transport via ABC system  ala glu
   Ala L glu L [extracellular space] + ATP [cytosol] + H2O [cytosol] => ADP [cytosol] + Ala L glu L [cytosol] + H+ [cytosol] + Phosphate [cytosol]
   Genes: YT_bin_39_GM000933 and YT_bin_39_GM000934

18. Dipeptide transport via ABC system  gly asn
   ATP [cytosol] + Gly asn L [extracellular space] + H2O [cytosol] => ADP [cytosol] + Gly asn L [cytosol] + H+ [cytosol] + Phosphate [cytosol]
   Genes: YT_bin_39_GM000933 and YT_bin_39_GM000934

19. Iron (II) transport via ABC system
   ATP [cytosol] + Fe2+ [extracellular space] + H2O [cytosol] => ADP [cytosol] + Fe2+ [cytosol] + H+ [cytosol] + Phosphate [cytosol]
   Genes: YT_bin_39_GM000611

20. Iron (III) transport via ABC system, EC 3.6.3.30
   ATP [cytosol] + Iron (Fe3+) [extracellular space] + H2O [cytosol] => ADP [cytosol] + Iron (Fe3+) [cytosol] + H+ [cytosol] + Phosphate [cytosol]
   Genes: YT_bin_39_GM000160 or YT_bin_39_GM000319

21. Iron  III  dicitrate transport via ABC system
   ATP [cytosol] + 2 Citrate [extracellular space] + Iron (Fe3+) [extracellular space] + H2O [cytosol] => ADP [cytosol] + 2 Citrate [cytosol] + Iron (Fe3+) [cytosol] + H+ [cytosol] + Phosphate [cytosol]
   Genes: YT_bin_39_GM000319

22. D-fructose transport via PEP:Pyr PTS
   D-Fructose [extracellular space] + Phosphoenolpyruvate [cytosol] => D-Fructose 1-phosphate [cytosol] + Pyruvate [cytosol]
   Genes: YT_bin_39_GM001940 or YT_bin_39_GM001942

23. Galactomannan transport via ABC system
   ATP [cytosol] + Galactomannan(n=4 repeat units mannose, alpha-1,4 man) [extracellular space] + H2O [cytosol] => ADP [cytosol] + Galactomannan(n=4 repeat units mannose, alpha-1,4 man) [cytosol] + H+ [cytosol] + Phosphate [cytosol]
   Genes: YT_bin_39_GM000932 and YT_bin_39_GM000933 and YT_bin_39_GM000935

24. Galactomannan transport via ABC system
   ATP [cytosol] + Galactomannan(n=6 repeat units mannose, alpha-1,4 man) [extracellular space] + H2O [cytosol] => ADP [cytosol] + Galactomannan(n=6 repeat units mannose, alpha-1,4 man) [cytosol] + H+ [cytosol] + Phosphate [cytosol]
   Genes: YT_bin_39_GM000932 and YT_bin_39_GM000933 and YT_bin_39_GM000935

25. Galactitol transport via PEP:Pyr PTS
   Galactitol [extracellular space] + Phosphoenolpyruvate [cytosol] => Galactitol 1-phosphate [cytosol] + Pyruvate [cytosol]

26. D-glucosamine transport via PEP:Pyr PTS
   D-Glucosamine [extracellular space] + Phosphoenolpyruvate [cytosol] => D-Glucosamine 6-phosphate [cytosol] + Pyruvate [cytosol]
   Genes: YT_bin_39_GM001940

27. Glucomannan transport via ABC system
   ATP [cytosol] + Glucomannan (n=4 repeat units, glc beta-1,4 man) [extracellular space] + H2O [cytosol] => ADP [cytosol] + Glucomannan (n=4 repeat units, glc beta-1,4 man) [cytosol] + H+ [cytosol] + Phosphate [cytosol]
   Genes: YT_bin_39_GM000932 and YT_bin_39_GM000933 and YT_bin_39_GM000935

28. Glucomannan transport via ABC system
   ATP [cytosol] + Glucomannan (n=6 repeat units, glc beta-1,4 man) [extracellular space] + H2O [cytosol] => ADP [cytosol] + Glucomannan (n=6 repeat units, glc beta-1,4 man) [cytosol] + H+ [cytosol] + Phosphate [cytosol]
   Genes: YT_bin_39_GM000932 and YT_bin_39_GM000933 and YT_bin_39_GM000935

29. D-gluconate transport via proton symport, reversible
   D-Gluconate [extracellular space] + H+ [extracellular space] => D-Gluconate [cytosol] + H+ [cytosol]
   Genes: YT_bin_39_GM000675

30. D-glucose transport via PEP:Pyr PTS
   D-Glucose [extracellular space] + Phosphoenolpyruvate [cytosol] => D-Glucose 6-phosphate [cytosol] + Pyruvate [cytosol]
   Genes: YT_bin_39_GM001940

31. L-glutamine transport via ABC system, EC 3.6.3.21
   ATP [cytosol] + L-Glutamine [extracellular space] + H2O [cytosol] => ADP [cytosol] + L-Glutamine [cytosol] + H+ [cytosol] + Phosphate [cytosol]
   Genes: YT_bin_39_GM000160

32. L-glutamate transport via ABC system, EC 3.6.3.21
   ATP [cytosol] + L-Glutamate [extracellular space] + H2O [cytosol] => ADP [cytosol] + L-Glutamate [cytosol] + H+ [cytosol] + Phosphate [cytosol]
   Genes: YT_bin_39_GM000160

33. Glutathione transport
   ATP [cytosol] + Reduced glutathione [extracellular space] + H2O [cytosol] => ADP [cytosol] + Reduced glutathione [cytosol] + H+ [cytosol] + Phosphate [cytosol]
   Genes: YT_bin_39_GM000935 or YT_bin_39_GM001552

34. H2s transport (diffusion)
   Hydrogen sulfide [cytosol] <=> Hydrogen sulfide [extracellular space]
   Genes: none (spontaneous)

35. Hexadecanoate transport via proton symport
   H+ [periplasm] + Hexadecanoate (n-C16:0) [periplasm] => H+ [cytosol] + Hexadecanoate (n-C16:0) [cytosol]

36. L-histidine transport via ABC system, EC 3.6.3.21
   ATP [cytosol] + H2O [cytosol] + L-Histidine [extracellular space] => ADP [cytosol] + H+ [cytosol] + L-Histidine [cytosol] + Phosphate [cytosol]
   Genes: YT_bin_39_GM000160

37. L-isoleucine transport via ABC system
   ATP [cytosol] + H2O [cytosol] + L-Isoleucine [extracellular space] => ADP [cytosol] + H+ [cytosol] + L-Isoleucine [cytosol] + Phosphate [cytosol]
   Genes: YT_bin_39_GM000160

38. L-leucine transport via ABC system
   ATP [cytosol] + H2O [cytosol] + L-Leucine [extracellular space] => ADP [cytosol] + H+ [cytosol] + L-Leucine [cytosol] + Phosphate [cytosol]
   Genes: YT_bin_39_GM000160

39. MALTHPabc
   ATP [cytosol] + H2O [cytosol] + Maltoheptaose [extracellular space] => ADP [cytosol] + H+ [cytosol] + Maltoheptaose [cytosol] + Phosphate [cytosol]

40. MAN1P transport inout via proton symport
   H+ [extracellular space] + D-Mannose 1-phosphate [extracellular space] <=> H+ [cytosol] + D-Mannose 1-phosphate [cytosol]

41. Mannotetraose transport via ABC transporter
   ATP [cytosol] + H2O [cytosol] + Mannotetraose [extracellular space] => ADP [cytosol] + H+ [cytosol] + Mannotetraose [cytosol] + Phosphate [cytosol]

42. D-mannose transport via PEP:Pyr PTS
   D-Mannose [extracellular space] + Phosphoenolpyruvate [cytosol] => D-Mannose 6-phosphate [cytosol] + Pyruvate [cytosol]
   Genes: YT_bin_39_GM001940

43. L-methionine transport via ABC system
   ATP [cytosol] + H2O [cytosol] + L-Methionine [extracellular space] => ADP [cytosol] + H+ [cytosol] + L-Methionine [cytosol] + Phosphate [cytosol]
   Genes: YT_bin_39_GM000160

44. Magnesium transport in/out via permease (no H+)
   Magnesium [cytosol] <=> Magnesium [extracellular space]
   Genes: YT_bin_39_GM001602 or YT_bin_39_GM001774

45. Mannitol transport via PEP:Pyr PTS
   D-Mannitol [extracellular space] + Phosphoenolpyruvate [cytosol] => D-Mannitol 1-phosphate [cytosol] + Pyruvate [cytosol]
   Genes: YT_bin_39_GM001940

46. Manganese transport via ABC system, EC 3.6.3.35
   ATP [cytosol] + H2O [cytosol] + Manganese [extracellular space] => ADP [cytosol] + H+ [cytosol] + Manganese [cytosol] + Phosphate [cytosol]
   Genes: YT_bin_39_GM000319 or YT_bin_39_GM000426

47. NADH: quinone oxidoreductas, NQR-type
   4 H+ [cytosol] + Sodium [cytosol] + NADH [cytosol] + Ubiquinone-8 [cytosol] => 3 H+ [periplasm] + Sodium [periplasm] + NAD+ [cytosol] + Ubiquinol-8 [cytosol]
   Genes: YT_bin_39_GM000044 and YT_bin_39_GM000045 and YT_bin_39_GM000047

48. Ammonia ireversible transport (periplasm)
   H+ [periplasm] + Ammonium [periplasm] => H+ [cytosol] + Ammonium [cytosol]
   Genes: YT_bin_39_GM000713

49. Octadecanoate transport via proton symport
   H+ [periplasm] + Octadecanoate (n-C18:0) [periplasm] => H+ [cytosol] + Octadecanoate (n-C18:0) [cytosol]
   Genes: YT_bin_39_GM000834

50. Octadecenoate transport via proton symport
   H+ [periplasm] + Octadecenoate (n-C18:1) [periplasm] => H+ [cytosol] + Octadecenoate (n-C18:1) [cytosol]
   Genes: YT_bin_39_GM000834

51. Phosphate transport via ABC system, EC 3.6.3.27
   ATP [cytosol] + H2O [cytosol] + Phosphate [extracellular space] => ADP [cytosol] + H+ [cytosol] + 2 Phosphate [cytosol]
   Genes: YT_bin_39_GM000148 or (YT_bin_39_GM000147 and YT_bin_39_GM000148)

52. Inorganic diphosphatase (sodium translocation)
   H2O [cytosol] + Sodium [cytosol] + Diphosphate [cytosol] => H+ [cytosol] + Sodium [extracellular space] + 2 Phosphate [cytosol]
   Genes: YT_bin_39_GM001534

53. Diphosphate transport in via ABC system
   ATP [cytosol] + H2O [cytosol] + Diphosphate [extracellular space] => ADP [cytosol] + H+ [cytosol] + Phosphate [cytosol] + Diphosphate [cytosol]
   Genes: YT_bin_39_GM000148

54. Tripeptide Opp3 transport
   ATP [cytosol] + H2O [cytosol] + Proline-histidine-glutamine tripeptide [extracellular space] => ADP [cytosol] + H+ [cytosol] + Phosphate [cytosol] + Proline-histidine-glutamine tripeptide [cytosol]
   Genes: YT_bin_39_GM000935

55. L-proline transport via ABC system
   ATP [cytosol] + H2O [cytosol] + L-Proline [extracellular space] => ADP [cytosol] + H+ [cytosol] + Phosphate [cytosol] + L-Proline [cytosol]
   Genes: YT_bin_39_GM000160

56. Putrescine transport via ABC system, EC 3.6.3.31
   ATP [cytosol] + H2O [cytosol] + Putrescine [extracellular space] => ADP [cytosol] + H+ [cytosol] + Phosphate [cytosol] + Putrescine [cytosol]
   Genes: YT_bin_39_GM000160

57. Tripeptide transport
   ATP [cytosol] + H2O [cytosol] + Serine-glutamine-glycine tripeptide [extracellular space] => ADP [cytosol] + H+ [cytosol] + Phosphate [cytosol] + Serine-glutamine-glycine tripeptide [cytosol]
   Genes: YT_bin_39_GM000935

58. Sulfate transport via ABC system, EC 3.6.3.25
   ATP [cytosol] + H2O [cytosol] + Sulfate [extracellular space] => ADP [cytosol] + H+ [cytosol] + Phosphate [cytosol] + Sulfate [cytosol]
   Genes: YT_bin_39_GM000160 or (YT_bin_39_GM001642 and YT_bin_39_GM001643)

59. Sulfur diffusion
   Sulfur [extracellular space] <=> Sulfur [cytosol]
   Genes: none (spontaneous)

60. Trehalose transport via PEP:Pyr PTS, EC 2.7.1.69
   Phosphoenolpyruvate [cytosol] + Trehalose [extracellular space] => Pyruvate [cytosol] + Alpha,alpha'-Trehalose 6-phosphate [cytosol]
   Genes: YT_bin_39_GM001940

61. Tetradecanoate transport via proton symport
   H+ [periplasm] + Tetradecanoate (n-C14:0) [periplasm] => H+ [cytosol] + Tetradecanoate (n-C14:0) [cytosol]

62. L-valine transport via ABC system
   ATP [cytosol] + H2O [cytosol] + L-Valine [extracellular space] => ADP [cytosol] + H+ [cytosol] + Phosphate [cytosol] + L-Valine [cytosol]
   Genes: YT_bin_39_GM000160

63. D-xylose transport via ABC system
   ATP [cytosol] + H2O [cytosol] + D-Xylose [extracellular space] => ADP [cytosol] + H+ [cytosol] + Phosphate [cytosol] + D-Xylose [cytosol]
   Genes: YT_bin_39_GM000932 and YT_bin_39_GM000933

64. Zinc transport via ABC system, EC 3.6.3.5
   ATP [cytosol] + H2O [cytosol] + Zinc [extracellular space] => ADP [cytosol] + H+ [cytosol] + Phosphate [cytosol] + Zinc [cytosol]
   Genes: YT_bin_39_GM001552

65. Acetoin transport via ABC system
   R Acetoin [extracellular space] + ATP [cytosol] + H2O [cytosol] => R Acetoin [cytosol] + ADP [cytosol] + H+ [cytosol] + Phosphate [cytosol]
   Genes: YT_bin_39_GM001923 or YT_bin_39_GM001985

66. Acetoin efflux  via ABC system
   R Acetoin [cytosol] + ATP [cytosol] + H2O [cytosol] => R Acetoin [extracellular space] + ADP [cytosol] + H+ [cytosol] + Phosphate [cytosol]
   Genes: YT_bin_39_GM001985

Boundary reactions, extracellular space, both ways: 4-Hydroxy-benzyl alcohol; Methanethiol.

Boundary reactions, cytosol, both ways: Arsenite.

Boundary reactions, extracellular space, leaves the system: Pimelate; Trithionate.

Genes: YT_bin_39_GM001940, YT_bin_39_GM001923, YT_bin_39_GM001985, YT_bin_39_GM000160, YT_bin_39_GM000214, YT_bin_39_GM001416, YT_bin_39_GM001774, YT_bin_39_GM001552, YT_bin_39_GM001871, YT_bin_39_GM001872, YT_bin_39_GM000933, YT_bin_39_GM000934, YT_bin_39_GM000611, YT_bin_39_GM000319, YT_bin_39_GM001942, YT_bin_39_GM000932, YT_bin_39_GM000935, YT_bin_39_GM000675, YT_bin_39_GM001602, YT_bin_39_GM000426, YT_bin_39_GM000044, YT_bin_39_GM000045, YT_bin_39_GM000047, YT_bin_39_GM000713, YT_bin_39_GM000834, YT_bin_39_GM000148, YT_bin_39_GM000147, YT_bin_39_GM001534, YT_bin_39_GM001642, YT_bin_39_GM001643

Subsystem: Transport